urea cycle in an organism or community that the file does not name
Subsystem of B_thetaiotaomicron_VPI5482 (cumbof/muODE), a genome-scale metabolic model of an organism or community that the file does not name. It holds 4 reactions and 5 genes.

1. Carbon-dioxide:ammonia ligase (ADP-forming,carbamate-phosphorylating) (rxn00113_c0), EC 6.3.4.16
   CO2 + H2O + 2 ATP + NH3 → 3 H+ + 2 ADP + Phosphate + Carbamoylphosphate  (cytosol)
   Genes: NC_004663_1_3970 or NC_004663_1_566
   KEGG R00149; MetaNetX MNXR96884

2. L-Citrulline:L-aspartate ligase (AMP-forming) (rxn01434_c0), EC 6.3.4.5
   ATP + L-Aspartate + Citrulline → 2 H+ + AMP + PPi + L-Argininosuccinate  (cytosol)
   Genes: NC_004663_1_3861
   MetaNetX MNXR95949

3. 2-(Nomega-L-arginino)succinate arginine-lyase (fumarate-forming) (rxn00802_c0), EC 4.3.2.1
   L-Argininosuccinate ⇌ Fumarate + L-Arginine  (cytosol)
   Genes: NC_004663_1_3826
   MetaNetX MNXR95948

4. rxn07456 (rxn07456_c0), EC 6.3.5.5
   2 ATP + H2CO3 + NH3 → 2 H+ + 2 ADP + Phosphate + Carbamoylphosphate  (cytosol)
   Genes: (NC_004663_1_3970 or NC_004663_1_566) and NC_004663_1_565
   KEGG R07641; MetaNetX MNXR96486